Organism: Mus musculus
Category: Metabolic

## Summary
A triglyceride (TG, triacylglycerol, TAG, or triacylglyceride) is an ester derived from glycerol and three fatty acids. Triglycerides are the main constituents of body fat in humans and other animals, as well as vegetable fat. They are also present in the blood to enable the bidirectional transference of adipose fat and blood glucose from the liver, and are a major component of human skin oils (Wikipedia). De novo biosynthesis of triglycerides is also known as the phosphatidic acid pathway, and it is mainly associated with the liver and adipose tissue. All membrane-localized enzymes are coloured dark green in the image. First, dihydroxyacetone phosphate (or glycerone phosphate) from glycolysis is used by the cytosolic enzyme glycerol-3-phosphate dehydrogenase [NAD(+)] to synthesize sn-glycerol 3-phosphate. Second, the mitochondrial outer membrane enzyme glycerol-3-phosphate acyltransferase esterifies an acyl-group to the sn-1 position of sn-glycerol 3-phosphate to form 1-acyl-sn-glycerol 3-phosphate (lysophosphatidic acid or LPA). The next three steps are localized to the endoplasmic reticulum membrane. The enzyme 1-acyl-sn-glycerol-3-phosphate acyltransferase converts LPA into phosphatidic acid (1,2-diacyl-sn-glycerol 3-phosphate) by esterifying an acyl-group to the sn-2 position of the glycerol backbone. Next, magnesium-dependent phosphatidate phosphatase catalyzes the conversion of phosphatidic acid into diacylglycerol. Last, the enzyme diacylglycerol O-acyltransferase synthesizes triacylglycerol from diacylglycerol and a fatty acyl-CoA.

## Proteins
Diacylglycerol O-acyltransferase 1 (Dgat1, Q9Z2A7); Glycerol-3-phosphate acyltransferase 1, mitochondrial (Gpam, Q61586); Phosphatidate phosphatase LPIN1 (Lpin1, Q91ZP3); 1-acyl-sn-glycerol-3-phosphate acyltransferase beta (Agpat2, Q8K3K7); Glycerol-3-phosphate dehydrogenase [NAD(+)], cytoplasmic (Gpd1, P13707)

## Metabolites
Coenzyme A; DG(20:0/19:0/0:0); Dihydroxyacetone phosphate; Eicosanoyl-CoA; Glycerol 3-phosphate; Hydrogen Ion; LPA(20:0/0:0); NAD; NADH; Nonadecanoyl-CoA; PA(20:0/19:0); Phosphate; TG(20:0/19:0/13:0); Tridecanoyl-CoA; Water

## Steps
1. NADH + Dihydroxyacetone phosphate + Hydrogen Ion => NAD + Glycerol 3-phosphate; catalysed by Glycerol-3-phosphate dehydrogenase [NAD(+)], cytoplasmic (Gpd1)
2. Eicosanoyl-CoA + Glycerol 3-phosphate => Coenzyme A + LPA(20:0/0:0); catalysed by Glycerol-3-phosphate acyltransferase 1, mitochondrial (Gpam)
3. Transport: LPA(20:0/0:0) [Mitochondrial Outer Membrane] => LPA(20:0/0:0) [Endoplasmic Reticulum Membrane]
4. LPA(20:0/0:0) + Nonadecanoyl-CoA => Coenzyme A + PA(20:0/19:0); catalysed by 1-acyl-sn-glycerol-3-phosphate acyltransferase beta (Agpat2)
5. Water + PA(20:0/19:0) => DG(20:0/19:0/0:0) + Phosphate; catalysed by Phosphatidate phosphatase LPIN1 (Lpin1)
6. DG(20:0/19:0/0:0) + Tridecanoyl-CoA => Coenzyme A + TG(20:0/19:0/13:0); catalysed by Diacylglycerol O-acyltransferase 1 (Dgat1)

## Linked pathways
Glycolysis via Dihydroxyacetone phosphate

Pathway: De Novo Triacylglycerol Biosynthesis TG(20:0/19:0/13:0) (SMP0100990, PW102030)